One subsystem of AGORA2 Bacillus pumilus TUAT1, a genome-scale metabolic model of Bacillus pumilus TUAT1, version 2.01: 10 reactions and 11 genes.

- L-Glutamate 1-semialdehyde <=> 5-Amino-4-oxopentanoate in the cytosol. glutamate-1-semialdehyde aminotransferase (EC 5.4.3.8), encoded by Bacillus_pumilus_TUAT1__.RAST.CDS.859 or Bacillus_pumilus_TUAT1__.RAST.CDS.2549.
- 2 5-Amino-4-oxopentanoate => 2 Water + proton + Porphobilinogen in the cytosol. Porphobilinogen Synthase (EC 4.2.1.24), encoded by Bacillus_pumilus_TUAT1__.RAST.CDS.2550 or Bacillus_pumilus_TUAT1__.RAST.CDS.1164.
- Water + 4 Porphobilinogen => Hydroxymethylbilane + 4 Ammonium in the cytosol. Hydroxymethylbilane Synthase (EC 2.5.1.61, 4.3.1.8), encoded by Bacillus_pumilus_TUAT1__.RAST.CDS.2552.
- Hydroxymethylbilane => Water + Uroporphyrinogen III in the cytosol. Uroporphyrinogen-Iii Synthase (EC 4.2.1.75), encoded by Bacillus_pumilus_TUAT1__.RAST.CDS.2551.
- 4 proton + Uroporphyrinogen III => 4 Carbon dioxide + Coproporphyrinogen III in the cytosol. Uroporphyrinogen Decarboxylase (Uroporphyrinogen Iii) (EC 4.1.1.37), encoded by Bacillus_pumilus_TUAT1__.RAST.CDS.999.
- Coproporphyrinogen III + 2 proton + O2 => 2 Carbon dioxide + 2 Water + Protoporphyrinogen IX in the cytosol. Coproporphyrinogen Oxidase (O2 Required) (EC 1.3.3.3), encoded by Bacillus_pumilus_TUAT1__.RAST.CDS.2361.
- 3 O2 + 2 Protoporphyrinogen IX => 6 Water + 2 Protoporphyrin in the cytosol. protoporphyrin hydrolase (EC 1.3.3.4), encoded by Bacillus_pumilus_TUAT1__.RAST.CDS.1001.
- Fe2+ + Protoporphyrin => 2 proton + Protoheme in the cytosol. Ferrochelatase, Cytosol, encoded by Bacillus_pumilus_TUAT1__.RAST.CDS.1000.
- Farnesyl diphosphate + Water + Protoheme => Heme O + Diphosphate in the cytosol. Heme O synthase (EC 2.5.1.-), encoded by Bacillus_pumilus_TUAT1__.RAST.CDS.1441.
- UroporphyrinogenI + 4 proton => 4 Carbon dioxide + Coproporphyrinogen I in the cytosol. uroporphyrinogen decarboxylase (uroporphyrinogen I) (EC 4.1.1.37), encoded by Bacillus_pumilus_TUAT1__.RAST.CDS.999.

Genes: Bacillus_pumilus_TUAT1__.RAST.CDS.2361, Bacillus_pumilus_TUAT1__.RAST.CDS.1000, Bacillus_pumilus_TUAT1__.RAST.CDS.859, Bacillus_pumilus_TUAT1__.RAST.CDS.2549, Bacillus_pumilus_TUAT1__.RAST.CDS.1441, Bacillus_pumilus_TUAT1__.RAST.CDS.2552, Bacillus_pumilus_TUAT1__.RAST.CDS.2550, Bacillus_pumilus_TUAT1__.RAST.CDS.1164, Bacillus_pumilus_TUAT1__.RAST.CDS.1001, Bacillus_pumilus_TUAT1__.RAST.CDS.2551, Bacillus_pumilus_TUAT1__.RAST.CDS.999

Subsystem: Heme synthesis